blankName (saracardoso/Metabolic_Models): Inositol phosphate metabolism
Organism: Homo sapiens
87 reactions and 108 genes.

1. MAR07654, EC 2.7.4.21
   5-pp-inspP5 + H2O -> H+ + myo-inositol-hexakisphosphate + Pi  (nucleus)
   Genes: IP6K2 or PPIP5K2 or IP6K3 or PPIP5K1 or IP6K1 Closed in the default model.

2. MAR08800, EC 2.7.1.151
   1D-myo-inositol-1,3,4,6-tetrakisphosphate + ATP -> 1D-myo-inositol-1,3,4,5,6-pentakisphosphate + ADP + H+  (nucleus)
   Genes: IPMK

3. MAR08836, EC 2.7.4.21
   1D-myo-inositol-bisdiphosphate-tetrakisphosphate + 2 H2O -> 1D-myo-inositol-1,3,4,5,6-pentakisphosphate + H+ + Pi + PPi  (nucleus)
   Genes: IP6K2 or PPIP5K2 or IP6K3 or PPIP5K1 or IP6K1 Closed in the default model.

4. MAR00663, EC 3.1.4.11
   H2O + PI pool -> 1,2-diacylglycerol-LD-PI pool + H+ + inositol-1-phosphate  (cytosol)
   Genes: PLCB4 or PLCH1 or PLCD4 or PLCL1 or PLCG1 or PLCB2 or PLCE1 or PLCZ1 or PLCH2 or PLCB3 or PLCL2 or PLCD3 or PLCB1 or PLCD1 or PLCG2 or PLCXD2
   Evidence: PMID 11509606, 7356635 Closed in the default model.

5. MAR04308, EC 5.5.1.4
   inositol-1-phosphate -> glucose-6-phosphate  (cytosol)
   Genes: ISYNA1
   Evidence: PMID 12941308

6. MAR06572, EC 5.5.1.4
   glucose-6-phosphate -> 1D-myo-inositol-3-phosphate  (cytosol)
   Genes: ISYNA1

7. MAR06571, EC 3.1.3.25
   1D-myo-inositol-3-phosphate + H2O -> inositol + Pi  (cytosol)
   Genes: BPNT2 or IMPA1 or IMPA2

8. MAR06539, EC 1.13.99.1
   inositol + O2 -> glucuronate + H+ + H2O  (cytosol)
   Genes: MIOX
   Evidence: PMID 15504367, 2226462, 6822903 Closed in the default model.

9. MAR06540, EC 3.1.3.25
   H2O + inositol-1-phosphate -> inositol + Pi  (cytosol)
   Genes: BPNT2 or IMPA1 or IMPA2
   Evidence: PMID 1319157, 2829849, 2906139, 2999094 Closed in the default model.

10. MAR06542, EC 2.7.1.137
   ATP + PI pool -> 1-phosphatidyl-1D-myo-inositol-3-phosphate + ADP + H+  (cytosol)
   Genes: PIK3C3

11. MAR06543, EC 3.1.3.64
   1-phosphatidyl-1D-myo-inositol-3-phosphate + H2O -> PI pool + Pi  (cytosol)
   Genes: MTMR12 or MTM1
   Evidence: PMID 7556092

12. MAR06546, EC 2.7.1.67
   ATP + PI pool -> 1-phosphatidyl-1D-myo-inositol-4-phosphate + ADP + H+  (cytosol)
   Genes: PI4K2B or PI4KB or PI4K2A or PI4KA
   Evidence: PMID 7556092 Closed in the default model.

13. MAR06547, EC 3.1.3.-
   1-phosphatidyl-1D-myo-inositol-4-phosphate + H2O -> PI pool + Pi  (cytosol)
   Genes: MTMR7 or PHPT1 or MTMR1 or MTMR2 or MTMR8 or TNS2 or NT5DC3 or FIG4 or PLPPR5 or NT5C or SGPP1 or CTDSPL2 or PTPRQ or MTMR6 or DUSP11 or PTPDC1 or PLPP7 or SGPP2 or MTMR14 or INPPL1 or PMPCA or INPP5F or NT5M or PLPP6 or SACM1L or MDP1
   Evidence: PMID 7556092 Closed in the default model.

14. MAR06579, EC 2.7.1.68
   ATP + PI pool -> 1-phosphatidyl-1D-myo-inositol-5-phosphate + ADP + H+  (cytosol)
   Genes: PIP5K1B or PIP5K1A or PIP5KL1 or PIP5K1C
   Evidence: PMID 9211928, 10231032, 11493657, 10358929

15. MAR06554, EC 2.7.1.149
   1-phosphatidyl-1D-myo-inositol-5-phosphate + ATP -> ADP + H+ + phosphatidylinositol-4,5-bisphosphate  (cytosol)
   Genes: PIP4K2A or PIP4K2C or PIP4K2B
   Evidence: PMID 9356448, 7567999, 11756679, 9295334, 7567999, 11756679, 9356448, 7556092

16. MAR06552, EC 3.1.3.36
   H2O + phosphatidylinositol-4,5-bisphosphate -> 1-phosphatidyl-1D-myo-inositol-4-phosphate + Pi  (cytosol)
   Genes: SYNJ2 or OCRL or INPP5E or SYNJ1 or INPP5B Closed in the default model.

17. MAR06548, EC 2.7.1.154
   1-phosphatidyl-1D-myo-inositol-4-phosphate + ATP -> 1-phosphatidyl-1D-myo-inositol-3,4-bisphosphate + ADP + H+  (cytosol)
   Genes: (PIK3C2A and PIK3C2B) or PIK3C2G or PIK3R5 Closed in the default model.

18. MAR06549, EC 3.1.3.66
   1-phosphatidyl-1D-myo-inositol-3,4-bisphosphate + H2O -> 1-phosphatidyl-1D-myo-inositol-3-phosphate + Pi  (cytosol)
   Genes: INPP4A or INPP4B

19. MAR06544, EC 2.7.1.150
   1-phosphatidyl-1D-myo-inositol-3-phosphate + ATP -> 1-phosphatidyl-myo-inositol-3,5-bisphosphate + ADP + H+  (cytosol)
   Genes: PIKFYVE
   Evidence: PMID 9211928, 10231032, 11493657, 10358929

20. MAR06545, EC 3.1.3.-
   1-phosphatidyl-myo-inositol-3,5-bisphosphate + H2O -> 1-phosphatidyl-1D-myo-inositol-3-phosphate + Pi  (cytosol)
   Genes: MTMR7 or PHPT1 or MTMR1 or MTMR2 or MTMR8 or TNS2 or NT5DC3 or FIG4 or PLPPR5 or NT5C or SGPP1 or CTDSPL2 or PTPRQ or MTMR6 or DUSP11 or PTPDC1 or PLPP7 or SGPP2 or MTMR14 or INPPL1 or PMPCA or INPP5F or ASB12 or NT5M or PLPP6 or SACM1L or MDP1

21. MAR08813, EC 2.7.1.68
   1-phosphatidyl-1D-myo-inositol-3-phosphate + ATP -> 1-phosphatidyl-1D-myo-inositol-3,4-bisphosphate + ADP + H+  (cytosol)
   Genes: PIP5K1B or PIP5K1A or PIP5KL1 or PIP5K1C

22. MAR06550, EC 3.1.3.67
   1-phosphatidyl-1D-myo-inositol-3,4-bisphosphate + H2O -> 1-phosphatidyl-1D-myo-inositol-4-phosphate + Pi  (cytosol)
   Genes: TPTE2 or PTEN

23. MAR06551, EC 2.7.1.68
   1-phosphatidyl-1D-myo-inositol-4-phosphate + ATP -> ADP + H+ + phosphatidylinositol-4,5-bisphosphate  (cytosol)
   Genes: PIP5K1B or PIP5K1A or PIP5KL1 or PIP5K1C Closed in the default model.

24. MAR06553, EC 3.1.3.78
   H2O + phosphatidylinositol-4,5-bisphosphate -> 1-phosphatidyl-1D-myo-inositol-5-phosphate + Pi  (cytosol)
   Genes: PIP4P2 or PIP4P1 Closed in the default model.

25. MAR06583, EC 3.1.3.67
   1-phosphatidyl-1D-myo-inositol-5-phosphate + H2O -> PI pool + Pi  (cytosol)
   Genes: TPTE2 or PTEN
   Evidence: PMID 7556092, 9367831

26. MAR06587, EC 2.7.1.137
   1-phosphatidyl-1D-myo-inositol-5-phosphate + ATP -> 1-phosphatidyl-myo-inositol-3,5-bisphosphate + ADP + H+  (cytosol)
   Genes: PIK3C3
   Evidence: PMID 9211928, 9043658, 11493657, 10358929

27. MAR08824, EC 2.7.1.137
   1-phosphatidyl-1D-myo-inositol-5-phosphate + ATP -> ADP + H+ + phosphatidylinositol-3,5-bisphosphate  (cytosol)
   Genes: PIK3C3

28. MAR06591, EC 3.1.3.-
   H2O + phosphatidylinositol-3,5-bisphosphate -> 1-phosphatidyl-1D-myo-inositol-5-phosphate + Pi  (cytosol)
   Genes: MTMR7 or PHPT1 or MTMR1 or MTMR2 or MTMR8 or TNS2 or NT5DC3 or FIG4 or PLPPR5 or NT5C or SGPP1 or CTDSPL2 or PTPRQ or MTMR6 or DUSP11 or PTPDC1 or PLPP7 or SGPP2 or MTMR14 or INPPL1 or PMPCA or INPP5F or NT5M or PLPP6 or SACM1L or MDP1
   Evidence: PMID 7556092 Closed in the default model.

29. MAR06595, EC 2.7.1.68
   ATP + phosphatidylinositol-3,5-bisphosphate -> ADP + H+ + phosphatidylinositol-3,4,5-trisphosphate  (cytosol)
   Genes: PIP5K1B or PIP5K1A or PIP5KL1 or PIP5K1C
   Evidence: PMID 9211928, 10231032, 11493657, 10358929

30. MAR06556, EC 3.1.3.67
   H2O + phosphatidylinositol-3,4,5-trisphosphate -> phosphatidylinositol-4,5-bisphosphate + Pi  (cytosol)
   Genes: TPTE2 or PTEN

31. MAR06555, EC 2.7.1.153
   ATP + phosphatidylinositol-4,5-bisphosphate -> ADP + H+ + phosphatidylinositol-3,4,5-trisphosphate  (cytosol)
   Genes: (PIK3CA and PIK3R1) or PIK3CB or PIK3R2 or PIK3CG or PIK3R3 or HCST or PIK3R5 or PIK3CD or PIK3R6 Closed in the default model.

32. MAR06557, EC 3.1.3.-
   H2O + phosphatidylinositol-3,4,5-trisphosphate -> 1-phosphatidyl-1D-myo-inositol-3,4-bisphosphate + Pi  (cytosol)
   Genes: MTMR7 or PHPT1 or MTMR1 or MTMR2 or MTMR8 or TNS2 or NT5DC3 or FIG4 or PLPPR5 or NT5C or SGPP1 or CTDSPL2 or PTPRQ or MTMR6 or DUSP11 or PTPDC1 or PLPP7 or SGPP2 or MTMR14 or INPPL1 or PMPCA or INPP5F or ASB12 or NT5M or PLPP6 or SACM1L or MDP1
   Evidence: PMID 7556092 Closed in the default model.

33. MAR06592, EC 2.7.1.68
   1-phosphatidyl-1D-myo-inositol-3,4-bisphosphate + ATP -> ADP + H+ + phosphatidylinositol-3,4,5-trisphosphate  (cytosol)
   Genes: PIP5K1B or PIP5K1A or PIP5KL1 or PIP5K1C
   Evidence: PMID 9211928, 10231032, 11493657, 10358929 Closed in the default model.

34. MAR06558, EC 3.1.3.67
   H2O + phosphatidylinositol-3,4,5-trisphosphate -> phosphatidylinositol-3,5-bisphosphate + Pi  (cytosol)
   Genes: TPTE2 or PTEN
   Evidence: PMID 7556092

35. MAR06559, EC 3.1.4.11
   H2O + phosphatidylinositol-4,5-bisphosphate -> 1,2-diacylglycerol-LD-PI pool + D-myo-inositol-1,4,5-trisphosphate + H+  (cytosol)
   Genes: PLCB4 or PLCH1 or PLCD4 or PLCL1 or PLCG1 or PLCB2 or PLCE1 or PLCZ1 or PLCH2 or PLCB3 or PLCL2 or PLCD3 or PLCB1 or PLCD1 or PLCG2 or PLCXD2 Closed in the default model.

36. MAR06560, EC 3.1.3.56
   D-myo-inositol-1,4,5-trisphosphate + H2O -> 1D-myo-inositol-1,4-bisphosphate + Pi  (cytosol)
   Genes: INPP5A or INPP5K or INPP5J Closed in the default model.

37. MAR06561, EC 3.1.3.57
   1D-myo-inositol-1,4-bisphosphate + H2O -> 1D-myo-inositol-4-phosphate + Pi  (cytosol)
   Genes: INPP1

38. MAR06562, EC 3.1.3.25
   1D-myo-inositol-4-phosphate + H2O -> inositol + Pi  (cytosol)
   Genes: BPNT2 or IMPA1 or IMPA2

39. MAR08806
   1D-myo-inositol-1,4-bisphosphate + H2O -> inositol-1-phosphate + Pi  (cytosol) Closed in the default model.

40. MAR06563, EC 2.7.1.127
   ATP + D-myo-inositol-1,4,5-trisphosphate -> 1D-myo-inositol-1,3,4,5-tetrakisphosphate + ADP + H+  (cytosol)
   Genes: ITPKC or ITPKA or ITPKB

41. MAR06564, EC 3.1.3.62
   1D-myo-inositol-1,3,4,5-tetrakisphosphate + H2O -> D-myo-inositol-1,4,5-trisphosphate + Pi  (cytosol)
   Genes: MINPP1

42. MAR06573, EC 2.7.1.151
   ATP + D-myo-inositol-1,4,5-trisphosphate -> 1D-myo-inositol-1,4,5,6-tetrakisphosphate + ADP + H+  (cytosol)
   Genes: IPMK

43. MAR06574, EC 2.7.1.151
   1D-myo-inositol-1,4,5,6-tetrakisphosphate + ATP -> 1D-myo-inositol-1,3,4,5,6-pentakisphosphate + ADP + H+  (cytosol)
   Genes: IPMK

44. MAR06576, EC 2.7.1.158
   1D-myo-inositol-1,3,4,5,6-pentakisphosphate + ATP -> ADP + H+ + myo-inositol-hexakisphosphate  (cytosol)
   Genes: IPPK Closed in the default model.

45. MAR07652, EC 2.7.4.21
   ATP + myo-inositol-hexakisphosphate -> 5-pp-inspP5 + ADP  (cytosol)
   Genes: IP6K2 or PPIP5K2 or IP6K3 or PPIP5K1 or IP6K1 Closed in the default model.

46. MAR07655, EC 3.6.1.52
   5-pp-inspP5 + H2O -> H+ + myo-inositol-hexakisphosphate + Pi  (cytosol)
   Genes: NUDT10 or NUDT4 or NUDT11 or NUDT3 Closed in the default model.

47. MAR07656, EC 2.7.4.24
   5-pp-inspP5 + ATP -> 1D-myo-inositol-bisdiphosphate-tetrakisphosphate + ADP  (cytosol)
   Genes: PPIP5K2 or PPIP5K1 Closed in the default model.

48. MAR08835, EC 2.7.4.21
   1D-myo-inositol-bisdiphosphate-tetrakisphosphate + 2 H2O -> 1D-myo-inositol-1,3,4,5,6-pentakisphosphate + H+ + Pi + PPi  (cytosol)
   Genes: IP6K2 or PPIP5K2 or IP6K3 or PPIP5K1 or IP6K1 Closed in the default model.

49. MAR10067
   1D-myo-inositol-1,3,4,5,6-pentakisphosphate + H2O -> 1D-myo-inositol-1,4,5,6-tetrakisphosphate + Pi  (cytosol)
   Genes: IPMK

50. MAR10068
   1D-myo-inositol-1,4,5,6-tetrakisphosphate + H2O -> D-myo-inositol-1,4,5-trisphosphate + Pi  (cytosol)

51. MAR06565, EC 3.1.3.56, 3.1.3.86
   1D-myo-inositol-1,3,4,5-tetrakisphosphate + H2O -> 1D-myo-inositol-1,3,4-trisphosphate + Pi  (cytosol)
   Genes: INPP5A or INPP5K or INPP5D or INPP5J

52. MAR06566, EC 2.7.1.159
   1D-myo-inositol-1,3,4-trisphosphate + ATP -> 1D-myo-inositol-1,3,4,5-tetrakisphosphate + ADP + H+  (cytosol)
   Genes: ITPK1

53. MAR06567, EC 2.7.1.159
   1D-myo-inositol-1,3,4-trisphosphate + ATP -> 1D-myo-inositol-1,3,4,6-tetrakisphosphate + ADP + H+  (cytosol)
   Genes: ITPK1

54. MAR06568, EC 2.7.1.140
   1D-myo-inositol-1,3,4,6-tetrakisphosphate + ATP -> 1D-myo-inositol-1,3,4,5,6-pentakisphosphate + ADP + H+  (cytosol)
   Genes: IPMK

55. MAR06569, EC 3.1.3.57
   1D-myo-inositol-1,3,4-trisphosphate + H2O -> 1D-myo-inositol-3,4-bisphosphate + Pi  (cytosol)
   Genes: INPP1

56. MAR06570, EC 3.1.3.66
   1D-myo-inositol-3,4-bisphosphate + H2O -> 1D-myo-inositol-3-phosphate + Pi  (cytosol)
   Genes: INPP4A or INPP4B

57. MAR08801
   1D-myo-inositol-1,3,4-trisphosphate + H2O -> inositol-1,3-bisphosphate + Pi  (cytosol)

58. MAR08802
   H2O + inositol-1,3-bisphosphate -> inositol-1-phosphate + Pi  (cytosol)
   Genes: MTM1

59. MAR08822, EC 3.1.4.11
   1-phosphatidyl-1D-myo-inositol-4-phosphate + H2O -> 1,2-diacylglycerol-LD-PI pool + 1D-myo-inositol-1,4-bisphosphate + H+  (cytosol)
   Genes: PLCB4 or PLCH1 or PLCD4 or PLCL1 or PLCG1 or PLCB2 or PLCE1 or PLCZ1 or PLCH2 or PLCB3 or PLCL2 or PLCD3 or PLCB1 or PLCD1 or PLCG2 or PLCXD2

60. MAR08815, EC 2.7.1.68
   1-phosphatidyl-1D-myo-inositol-3-phosphate + ATP -> ADP + H+ + phosphatidylinositol-3,5-bisphosphate  (cytosol)
   Genes: PIP5K1B or PIP5K1A or PIP5KL1 or PIP5K1C Closed in the default model.

61. MAR06580, EC 2.7.1.68
   ATP + PI pool -> 1-phosphatidyl-1D-myo-inositol-5-phosphate + ADP + H+  (Golgi apparatus)
   Genes: PIP5K1B or PIP5K1A or PIP5KL1 or PIP5K1C
   Evidence: PMID 9211928, 10231032, 11493657, 10358929

62. MAR06584, EC 3.1.3.67
   1-phosphatidyl-1D-myo-inositol-5-phosphate + H2O -> PI pool + Pi  (Golgi apparatus)
   Genes: TPTE2 or PTEN
   Evidence: PMID 7556092, 9367831

63. MAR06581, EC 2.7.1.68
   ATP + PI pool -> 1-phosphatidyl-1D-myo-inositol-5-phosphate + ADP + H+  (endoplasmic reticulum)
   Genes: PIP5K1B or PIP5K1A or PIP5KL1 or PIP5K1C
   Evidence: PMID 9211928, 10231032, 11493657, 10358929

64. MAR06585, EC 3.1.3.67
   1-phosphatidyl-1D-myo-inositol-5-phosphate + H2O -> PI pool + Pi  (endoplasmic reticulum)
   Genes: TPTE2 or PTEN
   Evidence: PMID 7556092, 9367831

65. MAR08799, EC 2.7.1.151
   1D-myo-inositol-1,3,4,5-tetrakisphosphate + ATP -> 1D-myo-inositol-1,3,4,5,6-pentakisphosphate + ADP + H+  (nucleus)
   Genes: IPMK

66. MAR08803, EC 2.7.1.151
   1D-myo-inositol-1,4,5,6-tetrakisphosphate + ATP -> 1D-myo-inositol-1,3,4,5,6-pentakisphosphate + ADP + H+  (nucleus)
   Genes: IPMK

67. MAR08804, EC 2.7.1.151
   ATP + D-myo-inositol-1,4,5-trisphosphate -> 1D-myo-inositol-1,4,5,6-tetrakisphosphate + ADP + H+  (nucleus)
   Genes: IPMK

68. MAR08805, EC 2.7.1.151
   ATP + D-myo-inositol-1,4,5-trisphosphate -> 1D-myo-inositol-1,3,4,5-tetrakisphosphate + ADP + H+  (nucleus)
   Genes: IPMK

69. MAR08807, EC 3.1.3.67
   H2O + phosphatidylinositol-3,4,5-trisphosphate -> phosphatidylinositol-4,5-bisphosphate + Pi  (nucleus)
   Genes: PTEN

70. MAR08816
   ATP + phosphatidylinositol-4,5-bisphosphate -> ADP + H+ + phosphatidylinositol-3,4,5-trisphosphate  (nucleus)
   Genes: PIK3CB or PIK3CG or PIK3CA or PIK3CD

71. MAR08808
   H2O + phosphatidylinositol-3,4,5-trisphosphate -> 1-phosphatidyl-1D-myo-inositol-3,4-bisphosphate + Pi  (nucleus)
   Genes: INPPL1 or INPP5D

72. MAR08809
   1-phosphatidyl-1D-myo-inositol-3,4-bisphosphate + H2O -> 1-phosphatidyl-1D-myo-inositol-4-phosphate + Pi  (nucleus)
   Genes: MTM1

73. MAR08819
   1-phosphatidyl-1D-myo-inositol-4-phosphate + ATP -> 1-phosphatidyl-1D-myo-inositol-3,4-bisphosphate + ADP + H+  (nucleus)
   Genes: (PIK3C2A and PIK3C2B) or PIK3C2G

74. MAR08810
   1-phosphatidyl-1D-myo-inositol-3,4-bisphosphate + H2O -> 1-phosphatidyl-1D-myo-inositol-3-phosphate + Pi  (nucleus)
   Genes: INPP4A or INPP4B

75. MAR08812
   1-phosphatidyl-1D-myo-inositol-3-phosphate + H2O -> PI pool + Pi  (nucleus)
   Genes: MTM1

76. MAR08829
   ATP + PI pool -> 1-phosphatidyl-1D-myo-inositol-3-phosphate + ADP + H+  (nucleus)
   Genes: PIK3C3

77. MAR08814
   1-phosphatidyl-1D-myo-inositol-3-phosphate + ATP -> 1-phosphatidyl-1D-myo-inositol-3,4-bisphosphate + ADP + H+  (nucleus)
   Genes: PIP5K1B or PIP5K1A or PIP5KL1 or PIP5K1C Closed in the default model.

78. MAR08811
   1-phosphatidyl-1D-myo-inositol-3,4-bisphosphate + ATP -> ADP + H+ + phosphatidylinositol-3,4,5-trisphosphate  (nucleus)
   Genes: PIP5K1B or PIP5K1A or PIP5KL1 or PIP5K1C Closed in the default model.

79. MAR08830
   ATP + PI pool -> 1-phosphatidyl-1D-myo-inositol-4-phosphate + ADP + H+  (nucleus)
   Genes: PI4K2B or PI4KB or PI4K2A or PI4KA Closed in the default model.

80. MAR08820
   1-phosphatidyl-1D-myo-inositol-4-phosphate + H2O -> PI pool + Pi  (nucleus) Closed in the default model.

81. MAR08831
   ATP + PI pool -> 1-phosphatidyl-1D-myo-inositol-5-phosphate + ADP + H+  (nucleus)
   Genes: PIP5K1B or PIP5K1A or PIP5KL1 or PIP5K1C

82. MAR08826
   1-phosphatidyl-1D-myo-inositol-5-phosphate + ATP -> ADP + H+ + phosphatidylinositol-4,5-bisphosphate  (nucleus)
   Genes: PIP4K2A or PIP4K2C or PIP4K2B

83. MAR08817
   H2O + phosphatidylinositol-4,5-bisphosphate -> 1-phosphatidyl-1D-myo-inositol-4-phosphate + Pi  (nucleus)
   Genes: SYNJ2 or OCRL or INPP5E or SYNJ1 or INPP5B Closed in the default model.

84. MAR08821
   1-phosphatidyl-1D-myo-inositol-4-phosphate + ATP -> ADP + H+ + phosphatidylinositol-4,5-bisphosphate  (nucleus)
   Genes: PIP5K1B or PIP5K1A or PIP5KL1 or PIP5K1C Closed in the default model.

85. MAR08818, EC 3.1.4.11
   H2O + phosphatidylinositol-4,5-bisphosphate -> D-myo-inositol-1,4,5-trisphosphate + H+ + 1,2-diacylglycerol-LD-PI pool  (nucleus)
   Genes: PLCB4 or PLCD4 or PLCG1 or PLCB2 or PLCE1 or PLCZ1 or PLCB3 or PLCD3 or PLCB1 or PLCD1 or PLCG2

86. MAR08823, EC 3.1.4.11
   1-phosphatidyl-1D-myo-inositol-4-phosphate + H2O -> 1D-myo-inositol-1,4-bisphosphate + H+ + 1,2-diacylglycerol-LD-PI pool  (nucleus)
   Genes: PLCB1 Closed in the default model.

87. MAR08833, EC 3.1.4.11
   H2O + PI pool -> H+ + inositol-1-phosphate + 1,2-diacylglycerol-LD-PI pool  (nucleus)
   Genes: PLCB1 Closed in the default model.